One subsystem of Lactobacillus plantarum strain RI-123 (Tjmoutinho/Lactobacillus), a genome-scale metabolic model of Lactiplantibacillus plantarum: 3 reactions and 2 genes.
The model file names no subsystems; reactions are grouped by the subsystem or pathway that their identifiers have in BiGG, VMH, KEGG or MetaCyc, so a group may be only a fragment of its pathway.

1. Acylamide aminohydrolase, EC 3.5.1.4
   H2O + Benzamide => NH3 + Benzoate  (cytosol)
   Genes: 1590_._368_._peg_._3175

2. rxn03721, EC 3.1.8.1
   H2O + DNTP <=> H+ + PNP + DETP  (cytosol)
   Genes: 1590_._368_._peg_._32

3. rxn03837, EC 3.1.8.1
   H2O + Paraoxon <=> H+ + PNP + Diethylphosphoric acid  (cytosol)
   Genes: 1590_._368_._peg_._32

Genes: 1590_._368_._peg_._3175, 1590_._368_._peg_._32

Subsystem: Aminobenzoate degradation